Lactobacillus plantarum strain RI-113 (Tjmoutinho/Lactobacillus): superpathway of chorismate metabolism
Organism: Lactiplantibacillus plantarum
3 reactions and 2 genes.
The model file names no subsystems; reactions are grouped by the subsystem or pathway that their identifiers have in BiGG, VMH, KEGG or MetaCyc, so a group may be only a fragment of its pathway.

reaction | equation | compartment | EC | gene rule | PMID
rxn00299_c: GTP 7,8-8,9-dihydrolase | H2O + GTP -> Formate + H+ + 7,8-Dihydroneopterin 3'-triphosphate | cytosol | 3.5.4.16 | 1590_._384_._peg_._3026 or 1590_._384_._peg_._2999 | -
rxn08333_c: 1,4-dihydroxy-2-naphthoate octaprenyltransferase | 1-4-Dihydroxy-2-naphthoate + Farnesylfarnesylgeraniol -> CO2 + PPi + 2-Demethylmenaquinol 8 | cytosol | 2.5.1.74 | - | -
rxn08130_c: S-adenosylmethione:2-demthylmenaquinole methyltransferase (menaquinone 8) | S-Adenosyl-L-methionine + 2-Demethylmenaquinol 8 -> S-Adenosyl-homocysteine + H+ + Menaquinol 8 | cytosol | 2.1.1.163 | - | -

Genes: 1590_._384_._peg_._3026, 1590_._384_._peg_._2999